Pathway: Benzoate degradation - Halomonas sp. XH26
KEGG pathway haxh00362
Organism: Halomonas sp. XH26 (Prokaryotes > Bacteria > other Gammaproteobacteria > Halomonas)
The steps and any description are KEGG's general ones. This genome's genes are matched to them by orthology.
Only part of this genome's gene assignments is listed here.
Class: Metabolism > Xenobiotics biodegradation and metabolism

Catechol ortho-cleavage, catechol => 3-oxoadipate (module M00568, partly present):
1) Catechol => cis,cis-Muconate. Catechol + Oxygen <=> cis,cis-Muconate (R00817, EC 1.13.11.1). Catalysed by catechol 1,2-dioxygenase: catA (J4377_18260).
2) cis,cis-Muconate <=> (S)-5-Oxo-2,5-dihydrofuran-2-acetate. Reaction R06989.
3) (S)-5-Oxo-2,5-dihydrofuran-2-acetate <=> 2-Oxo-2,3-dihydrofuran-5-acetate (R06990, EC 5.3.3.4). Catalysed by muconolactone D-isomerase: catC (J4377_18265).
4) 2-Oxo-2,3-dihydrofuran-5-acetate => 3-Oxoadipate. Reaction R02991.

Further reactions:
* 4-Hydroxy-2-oxopentanoate => Acetaldehyde + Pyruvate. Acetaldehyde + Pyruvate <=> 4-Hydroxy-2-oxopentanoate (R00750, EC 4.1.3.39). Catalysed by 4-hydroxy 2-oxovalerate aldolase: dmpG (J4377_02200), J4377_11715.
* Acetaldehyde <=> Acetyl-CoA. Acetaldehyde + CoA + NAD+ <=> Acetyl-CoA + NADH + H+ (R00228, EC 1.2.1.10). Catalysed by acetaldehyde dehydrogenase: J4377_02195.
* 2-Hydroxymuconate semialdehyde => 2-Hydroxymuconate. 2-Hydroxymuconate semialdehyde + NAD+ + H2O <=> 2-Hydroxymuconate + NADH + H+ (R02762, EC 1.2.1.85). Catalysed by aminomuconate-semialdehyde/2-hydroxymuconate-6-semialdehyde dehydrogenase: J4377_02185.
* gamma-Oxalocrotonate => 2-Hydroxy-2,4-pentadienoate. gamma-Oxalocrotonate <=> 2-Hydroxy-2,4-pentadienoate + CO2 (R02602, EC 4.1.1.77). Catalysed by 2-oxo-3-hexenedioate decarboxylase: J4377_02205.
* 3-Oxoadipyl-CoA => Succinyl-CoA + Acetyl-CoA. Succinyl-CoA + Acetyl-CoA <=> CoA + 3-Oxoadipyl-CoA (R00829, EC 2.3.1.174). Catalysed by 3-oxoadipyl-CoA thiolase: pcaF (J4377_16980), pcaF (J4377_17165).
* 3-Hydroxypimeloyl-CoA => 3-Oxopimeloyl-CoA. 3-Hydroxypimeloyl-CoA + NAD+ <=> 3-Oxopimeloyl-CoA + NADH + H+ (R05305, EC 1.1.1.35). Catalysed by 3-hydroxyacyl-CoA dehydrogenase / enoyl-CoA hydratase / 3-hydroxybutyryl-CoA epimerase / enoyl-CoA isomerase: fadB (J4377_06365).
* Crotonoyl-CoA => (S)-3-Hydroxybutanoyl-CoA. (S)-3-Hydroxybutanoyl-CoA <=> Crotonoyl-CoA + H2O (R03026, EC 4.2.1.17). Catalysed by 3-hydroxyacyl-CoA dehydrogenase / enoyl-CoA hydratase / 3-hydroxybutyryl-CoA epimerase / enoyl-CoA isomerase: fadB.
* Glutaconyl-1-CoA => Crotonoyl-CoA. Glutaconyl-1-CoA <=> Crotonoyl-CoA + CO2 (R03028, EC 1.3.8.6, 7.2.4.5). Catalysed by carboxybiotin decarboxylase: J4377_03730.
